xl1_transposed_filled_constrained (YahyaFarooqi/AntiGEM): Nucleotides and nucleic acids
Organism: Bacillus subtilis subsp. subtilis str. 168
4 reactions and 6 genes.
The model file names no subsystems; reactions are grouped by the subsystem or pathway that their identifiers have in BiGG, VMH, KEGG or MetaCyc, so a group may be only a fragment of its pathway.

1. Phosphoribosylformylglycinamidine synthase (PRFGS_1), EC 6.3.5.3
   ATP + N2-Formyl-N1-(5-phospho-D-ribosyl)glycinamide + L-Glutamine + H2O → ADP + 2-(Formamido)-N1-(5-phospho-D-ribosyl)acetamidine + L-Glutamate + 2 H+ + Phosphate  (cytosol)
   Genes: purL and purQ and purS

2. Phosphoribosylaminoimidazole synthetase (PRAIS_1), EC 6.3.3.1
   ATP + 2-(Formamido)-N1-(5-phospho-D-ribosyl)acetamidine → ADP + 5-amino-1-(5-phospho-D-ribosyl)imidazole + H+ + Phosphate  (cytosol)
   Genes: purM

3. 3  nucleotidase  3  AMP (3NUCLE1), EC 3.1.3.6
   3 AMP + H2O ⇌ Adenosine + Phosphate  (cytosol)
   Genes: yfkN

4. Uridylate kinase (dUMP) (URIDK2r_copy2), EC 2.7.4.13, 2.7.4.4, 2.7.4.9
   ATP + DUMP ⇌ ADP + DUDP  (cytosol)
   Genes: tmk

Genes: purM, purL, purQ, purS, yfkN, tmk